Cardiolipin Biosynthesis CL(8:0/15:0/i-19:0/23:0) (SMP0231933)

Organism: Homo sapiens
Category: Metabolite Pathway / Metabolic

Description:
Cardiolipin (CL) is an important component of the inner mitochondrial membrane where it constitutes about 20% of the total lipid composition. It is essential for the optimal function of numerous enzymes that are involved in mitochondrial energy metabolism (Wikipedia). Cardiolipin biosynthesis occurs mainly in the mitochondria, but there also exists an alternative synthesis route for CDP-diacylglycerol that takes place in the endoplasmic reticulum. This second route may supplement this pathway. All membrane-localized enzymes are coloured dark green in the image. First, dihydroxyacetone phosphate (or glycerone phosphate) from glycolysis is used by the cytosolic enzyme glycerol-3-phosphate dehydrogenase [NAD(+)] to synthesize sn-glycerol 3-phosphate. Second, the mitochondrial outer membrane enzyme glycerol-3-phosphate acyltransferase esterifies an acyl-group to the sn-1 position of sn-glycerol 3-phosphate to form 1-acyl-sn-glycerol 3-phosphate (lysophosphatidic acid or LPA). Third, the enzyme 1-acyl-sn-glycerol-3-phosphate acyltransferase converts LPA into phosphatidic acid (PA or 1,2-diacyl-sn-glycerol 3-phosphate) by esterifying an acyl-group to the sn-2 position of the glycerol backbone. PA is then transferred to the inner mitochondrial membrane to continue cardiolipin synthesis. Fourth, magnesium-dependent phosphatidate cytidylyltransferase catalyzes the conversion of PA into CDP-diacylglycerol. Fifth, CDP-diacylglycerol--glycerol-3-phosphate 3-phosphatidyltransferase synthesizes phosphatidylglycerophosphate (PGP). Sixth, phosphatidylglycerophosphatase and protein-tyrosine phosphatase dephosphorylates PGP to form phosphatidylglycerol (PG). Last, cardiolipin synthase catalyzes the synthesis of cardiolipin by transferring a phosphatidyl group from a second CDP-diacylglycerol to PG. It requires a divalent metal cation cofactor.

Proteins:
Glycerol-3-phosphate dehydrogenase [NAD(+)], cytoplasmic (GPD1, P21695); 1-Acyl-sn-glycerol-3-phosphate acyltransferase epsilon (AGPAT5, Q9NUQ2); Phosphatidate cytidylyltransferase 2 (CDS2, O95674); CDP-diacylglycerol--glycerol-3-phosphate 3-phosphatidyltransferase, mitochondrial (PGS1, Q32NB8); Phosphatidylglycerophosphatase and protein-tyrosine phosphatase 1 (PTPMT1, Q8WUK0); Cardiolipin synthase (CRLS1, Q9UJA2); Glycerol-3-phosphate acyltransferase

Genes in the diagram:
GPAM

Metabolites:
Coenzyme A; Cytidine monophosphate; Cytidine triphosphate; Dihydroxyacetone phosphate; Glycerol 3-phosphate; Hydrogen Ion; LysoPA(8:0/0:0); NAD; NADH; Octanoyl-CoA; PA(8:0/15:0); Pentadecanoyl-CoA; PG(16:0/16:0); Phosphate; Pyrophosphate; Water

Reactions among these elements:
1. Dihydroxyacetone phosphate + NADH => Glycerol 3-phosphate + NAD; catalyst: Glycerol-3-phosphate dehydrogenase [NAD(+)], cytoplasmic (GPD1)
2. Octanoyl-CoA + Glycerol 3-phosphate => Coenzyme A + LysoPA(8:0/0:0); catalyst: Glycerol-3-phosphate acyltransferase (GPAM)
3. LysoPA(8:0/0:0) + Pentadecanoyl-CoA => Coenzyme A + PA(8:0/15:0); catalyst: 1-Acyl-sn-glycerol-3-phosphate acyltransferase epsilon

References:
PMID 24549054, PMID 7772607, PMID 14702039, PMID 17974005, PMID 15164054, PMID 10997877